One subsystem of 570508.6 (emmamglass/Bacterial_Pathogens_GENRE_Database), a genome-scale metabolic model of Helicobacter pylori P12: 15 reactions and 14 genes.
The model file names no subsystems; reactions are grouped by the subsystem or pathway that their identifiers have in BiGG, VMH, KEGG or MetaCyc, so a group may be only a fragment of its pathway.
Identifiers like psyc:DABAL43B_1131 are KEGG genes, often of other species, which seem to stand in for this genome's matching genes.

1. Alanine--Glyoxylate Aminotransferase, EC 2.6.1.44
   L-Alanine + Glyoxalate ⇌ Pyruvate + Glycine  (cytosol)
   Genes: psyc:DABAL43B_1131

2. L-Alanine:NAD+ oxidoreductase (deaminating), EC 1.4.1.1
   H2O + NAD + L-Alanine ⇌ NADH + NH3 + Pyruvate + H+  (cytosol)
   Genes: hpp:HPP12_1514

3. 2-Oxosuccinamate amidohydrolase, EC 3.5.1.-, 3.5.1.3
   2-Oxosuccinamate + H2O ⇌ Oxaloacetate + NH3  (cytosol)
   Genes: hpp:HPP12_0308

4. 2-oxoglutarate-glutamate aminotransferase, EC 2.6.1.1
   2-Oxoglutarate + L-Aspartate ⇌ L-Glutamate + Oxaloacetate  (cytosol)
   Genes: hpp:HPP12_0685

5. GOGAT, EC 1.4.1.13
   NADP + 2 L-Glutamate ⇌ NADPH + 2-Oxoglutarate + L-Glutamine + H+  (cytosol)
   Genes: fpe:Ferpe_2010

6. Glutamate Dehydrogenase 2, EC 1.4.1.3, 1.4.1.4
   H2O + NADP + L-Glutamate ⇌ NADPH + NH3 + 2-Oxoglutarate + H+  (cytosol)
   Genes: fpe:Ferpe_2010 or hpp:HPP12_1041

7. 2-Oxoglutaramate amidohydrolase, EC 3.5.1.-, 3.5.1.111, 3.5.1.3
   2-Oxoglutaramate + H2O ⇌ NH3 + 2-Oxoglutarate  (cytosol)
   Genes: hpp:HPP12_0308

8. GLUN, EC 3.5.1.2, 3.5.1.38, 6.3.5.4
   H2O + L-Glutamine → NH3 + L-Glutamate  (cytosol)
   Genes: haxi:HAALTHF_04080n or hpp:HPP12_0916 or hpp:HPP12_1203

9. Glutamate-Ammonia Ligase, EC 6.3.1.2
   ATP + NH3 + L-Glutamate → ADP + Phosphate + L-Glutamine + H+  (cytosol)
   Genes: hpp:HPP12_0518

10. Glucosamine--Fructose-6-Phosphate Aminotransferase (Isomerizing), EC 2.6.1.16
   L-Glutamine + D-fructose-6-phosphate ⇌ L-Glutamate + D-Glucosamine phosphate  (cytosol)
   Genes: hpp:HPP12_1506

11. (S)-1-Pyrroline-5-Carboxylate:Nadp+ Oxidoreductase, EC 1.5.1.12
   2 H2O + NADP + 1-Pyrroline-5-carboxylate ⇌ NADPH + L-Glutamate + H+  (cytosol)
   Genes: hpp:HPP12_0050

12. 1-Pyrroline-5-Carboxylate Dehydrogenase, EC 1.5.1.12
   2 H2O + NAD + 1-Pyrroline-5-carboxylate ⇌ NADH + L-Glutamate + H+  (cytosol)
   Genes: hpp:HPP12_0050

13. ASNN, EC 3.5.1.1, 3.5.1.38
   L-Asparagine + H2O → L-Aspartate + NH3  (cytosol)
   Genes: hpp:HPP12_0731

14. L-Aspartate ammonia-lyase, EC 3.5.1.38, 4.3.1.1
   L-Aspartate ⇌ Fumarate + NH3  (cytosol)
   Genes: hpp:HPP12_0662

15. L-Aspartate:ammonia ligase (AMP-forming), EC 6.3.1.1, 6.3.5.4
   ATP + NH3 + L-Aspartate → PPi + AMP + 2 H+ + L-Asparagine  (cytosol)

Subsystem: Alanine, aspartate and glutamate metabolism